Path2Models BMID000000141472: Synthesis and degradation of ketone bodies
Organism: Listeria monocytogenes serotype 4a (strain HCC23)
3 reactions and 2 genes.
The model assigns no subsystems; reactions are grouped by the KEGG pathway of their KEGG reaction, so a group may be only a fragment of its pathway. Arrows are two-way because the pipeline did not curate directions.

reaction | equation | compartment | EC | gene rule | PMID
MNXR341_i: Acetyl-CoA:acetyl-CoA C-acetyltransferase | CoA + acetoacetyl-CoA(4-) ⇌ 2 acetyl-CoA(4-) | intracellular | 2.3.1.16, 2.3.1.9 | LMHCC_1154 | -
MNXR2982_i: acetyl-CoA:acetoacetyl-CoA C-acetyltransferase (thioester-hydrolysing, carboxymethyl-forming) | H(+) + CoA + (3S)-3-hydroxy-3-methylglutaryl-CoA(5-) ⇌ acetoacetyl-CoA(4-) + H2O + acetyl-CoA(4-) | intracellular | 2.3.3.10, 4.1.3.5 | LMHCC_1153 | -
MNXR2984_i: (S)-3-hydroxy-3-methylglutaryl-CoA acetoacetate-lyase (acetyl-CoA-forming) | acetoacetate + acetyl-CoA(4-) ⇌ (3S)-3-hydroxy-3-methylglutaryl-CoA(5-) | intracellular | 4.1.3.4 | - | -

Genes: LMHCC_1154, LMHCC_1153